SRR9205987.asm1 (Gibbons-Lab/2021_microbiome_course_data): Glycerophospholipid metabolism
Organism: an organism or community that the file does not name
94 reactions and 12 genes.
The model file names no subsystems; reactions are grouped by the subsystem or pathway that their identifiers have in BiGG, VMH, KEGG or MetaCyc, so a group may be only a fragment of its pathway.

1. 2 acyl acyl carrier protein glycerophospho glycerol acyltransferase  n C160
   2-Acyl-sn-glycero-3-phosphoglycerol (n-C16:1) + Cis-hexadec-9-enoyl-[acyl-carrier protein] (n-C16:1) -> Acyl carrier protein + Phosphatidylglycerol (dihexadec-9-enoyl, n-C16:1)  (cytosol)
   Genes: k141_35_158

2. 2 acyl acyl carrier protein glycerophospho glycerol acyltransferase  n C160
   2-Acyl-sn-glycero-3-phosphoethanolamine (n-C16:1) + Cis-hexadec-9-enoyl-[acyl-carrier protein] (n-C16:1) -> Acyl carrier protein + Phosphatidylethanolamine (dihexadec-9enoyl, n-C16:1)  (cytosol)
   Genes: k141_35_158

3. 2-acyl-glycerophospho-ethanolamine acyltransferase (n-C12:0)
   2-Acyl-sn-glycero-3-phosphoethanolamine (n-C12:0) + ATP + Dodecanoate (n-C12:0) -> AMP + Phosphatidylethanolamine (didodecanoyl, n-C12:0) + Diphosphate  (cytosol)
   Genes: k141_76_32

4. 2-acyl-glycerophospho-ethanolamine acyltransferase (n-C14:0)
   2-Acyl-sn-glycero-3-phosphoethanolamine (n-C14:0) + ATP + Tetradecanoate (n-C14:0) -> AMP + Phosphatidylethanolamine (ditetradecanoyl, n-C14:0) + Diphosphate  (cytosol)
   Genes: k141_76_32

5. 2-acyl-glycerophospho-ethanolamine acyltransferase (n-C14:1)
   2-Acyl-sn-glycero-3-phosphoethanolamine (n-C14:1) + ATP + Tetradecenoate (n-C14:1) -> AMP + Phosphatidylethanolamine (ditetradec-7-enoyl, n-C14:1) + Diphosphate  (cytosol)
   Genes: k141_76_32

6. 2-acyl-glycerophospho-ethanolamine acyltransferase (n-C16:0), EC 2.3.1.40
   2-Acyl-sn-glycero-3-phosphoethanolamine (n-C16:0) + ATP + Hexadecanoate (n-C16:0) -> AMP + Phosphatidylethanolamine (dihexadecanoyl, n-C16:0) + Diphosphate  (cytosol)
   Genes: k141_76_32

7. 2-acyl-glycerophospho-ethanolamine acyltransferase (n-C16:1)
   2-Acyl-sn-glycero-3-phosphoethanolamine (n-C16:1) + ATP + Hexadecenoate (n-C16:1) -> AMP + Phosphatidylethanolamine (dihexadec-9enoyl, n-C16:1) + Diphosphate  (cytosol)
   Genes: k141_76_32

8. 2-acyl-glycerophospho-ethanolamine acyltransferase (n-C18:0), EC 2.3.1.40
   2-Acyl-sn-glycero-3-phosphoethanolamine (n-C18:0) + ATP + Octadecanoate (n-C18:0) -> AMP + Phosphatidylethanolamine (dioctadecanoyl, n-C18:0) + Diphosphate  (cytosol)
   Genes: k141_76_32

9. 2-acyl-glycerophospho-ethanolamine acyltransferase (n-C18:1)
   2-Acyl-sn-glycero-3-phosphoethanolamine (n-C18:1) + ATP + Octadecenoate (n-C18:1) -> AMP + Phosphatidylethanolamine (dioctadec-11-enoyl, n-C18:1) + Diphosphate  (cytosol)
   Genes: k141_76_32

10. 2-acyl-glycerophospho-glycerol acyltransferase (n-C12:0)
   2-Acyl-sn-glycero-3-phosphoglycerol (n-C12:0) + ATP + Dodecanoate (n-C12:0) -> AMP + Phosphatidylglycerol (didodecanoyl, n-C12:0) + Diphosphate  (cytosol)
   Genes: k141_76_32

11. 2-acyl-glycerophospho-glycerol acyltransferase (n-C14:1)
   2-Acyl-sn-glycero-3-phosphoglycerol (n-C14:1) + ATP + Tetradecenoate (n-C14:1) -> AMP + Phosphatidylglycerol (ditetradec-7-enoyl, n-C14:1) + Diphosphate  (cytosol)
   Genes: k141_76_32

12. 2-acyl-glycerophospho-glycerol acyltransferase (n-C16:0)
   2-Acyl-sn-glycero-3-phosphoglycerol (n-C16:0) + ATP + Hexadecanoate (n-C16:0) -> AMP + Phosphatidylglycerol (dihexadecanoyl, n-C16:0) + Diphosphate  (cytosol)
   Genes: k141_76_32

13. Cardiolipin synthase (n-C16:0)
   2 Phosphatidylglycerol (dihexadecanoyl, n-C16:0) <-> Cardiolipin (tetrahexadecanoyl, n-C16:0) + Glycerol  (cytosol)
   Genes: k141_54_162

14. CLS
   CDP-1,2-dihexadecanoylglycerol + Phosphatidylglycerol (dihexadecanoyl, n-C16:0) <-> Cardiolipin (tetrahexadecanoyl, n-C16:0) + CMP + H+  (cytosol)

15. 2-acyl-glycerophospho-glycerol acyltransferase (n-C16:1)
   2-Acyl-sn-glycero-3-phosphoglycerol (n-C16:1) + ATP + Hexadecenoate (n-C16:1) -> AMP + Phosphatidylglycerol (dihexadec-9-enoyl, n-C16:1) + Diphosphate  (cytosol)
   Genes: k141_76_32

16. 2-acyl-glycerophospho-glycerol acyltransferase (n-C18:0)
   2-Acyl-sn-glycero-3-phosphoglycerol (n-C18:0) + ATP + Octadecanoate (n-C18:0) -> AMP + Phosphatidylglycerol (dioctadecanoyl, n-C18:0) + Diphosphate  (cytosol)
   Genes: k141_76_32

17. 2-acyl-glycerophospho-glycerol acyltransferase (n-C18:1)
   2-Acyl-sn-glycero-3-phosphoglycerol (n-C18:1) + ATP + Octadecenoate (n-C18:1) -> AMP + Phosphatidylglycerol (dioctadec-11-enoyl, n-C18:1) + Diphosphate  (cytosol)
   Genes: k141_76_32

18. Acyl-(acyl carrier protein):phosphate acyltransferase (C12:0)
   Dodecanoyl-ACP (n-C12:0ACP) + H+ + Phosphate -> Acyl carrier protein + Dodecanoly-phosphate (n-C12:0)  (cytosol)
   Genes: k141_34_32 or (k141_19_53 and k141_34_32)

19. Acyl-phosphate:glycerol-3-phosphate acyltransferase (C12:0)
   Dodecanoly-phosphate (n-C12:0) + Glycerol 3-phosphate -> 1-dodecanoyl-sn-glycerol 3-phosphate + H+ + Phosphate  (cytosol)
   Genes: k141_47_27

20. 1-tetradecanoyl-sn-glycerol 3-phosphate O-acyltransferase (n-C12:0), EC 2.3.1.51
   1-dodecanoyl-sn-glycerol 3-phosphate + Dodecanoyl-ACP (n-C12:0ACP) -> Acyl carrier protein + 1,2-didodecanoyl-sn-glycerol 3-phosphate  (cytosol)
   Genes: k141_60_93

21. CDP-diacylglycerol synthetase (n-C12:0), EC 2.7.7.41
   CTP + H+ + 1,2-didodecanoyl-sn-glycerol 3-phosphate -> CDP-1,2-didodecanoylglycerol + Diphosphate  (cytosol)
   Genes: k141_41_79

22. Phosphatidylglycerol synthase (n-C12:0), EC 2.7.8.5
   CDP-1,2-didodecanoylglycerol + Glycerol 3-phosphate -> CMP + H+ + Phosphatidylglycerophosphate (didodecanoyl, n-C12:0)  (cytosol)

23. Acyl-(acyl carrier protein):phosphate acyltransferase (C14:1)
   H+ + Phosphate + Cis-tetradec-7-enoyl-[acyl-carrier protein] (n-C14:1) -> Acyl carrier protein + Tetradecanoyl-phosphate (n-C14:1)  (cytosol)
   Genes: k141_34_32 or (k141_19_53 and k141_34_32)

24. Acyl-phosphate:glycerol-3-phosphate acyltransferase (C14:1)
   Glycerol 3-phosphate + Tetradecanoyl-phosphate (n-C14:1) -> 1-tetradec-7-enoyl-sn-glycerol 3-phosphate + H+ + Phosphate  (cytosol)
   Genes: k141_47_27

25. 1-tetradec-7-enoyl-sn-glycerol 3-phosphate O-acyltransferase (n-C14:1), EC 2.3.1.51
   1-tetradec-7-enoyl-sn-glycerol 3-phosphate + Cis-tetradec-7-enoyl-[acyl-carrier protein] (n-C14:1) -> Acyl carrier protein + 1,2-ditetradec-7-enoyl-sn-glycerol 3-phosphate  (cytosol)
   Genes: k141_60_93

26. CDP-diacylglycerol synthetase (n-C14:1), EC 2.7.7.41
   CTP + H+ + 1,2-ditetradec-7-enoyl-sn-glycerol 3-phosphate -> CDP-1,2-ditetradec-7-enoylglycerol + Diphosphate  (cytosol)
   Genes: k141_41_79

27. Phosphatidylglycerol synthase (n-C14:1)
   CDP-1,2-ditetradec-7-enoylglycerol + Glycerol 3-phosphate -> CMP + H+ + Phosphatidylglycerophosphate (ditetradec-7-enoyl, n-C14:1)  (cytosol)

28. Acyl-(acyl carrier protein):phosphate acyltransferase (C16:1)
   H+ + Cis-hexadec-9-enoyl-[acyl-carrier protein] (n-C16:1) + Phosphate -> Acyl carrier protein + Hexadecanoyl-phosphate (n-C16:1)  (cytosol)
   Genes: k141_34_32 or (k141_19_53 and k141_34_32)

29. Acyl-phosphate:glycerol-3-phosphate acyltransferase (C16:1)
   Glycerol 3-phosphate + Hexadecanoyl-phosphate (n-C16:1) -> 1-hexadec-9-enoyl-sn-glycerol 3-phosphate + H+ + Phosphate  (cytosol)
   Genes: k141_47_27

30. 1-hexadec-7-enoyl-sn-glycerol 3-phosphate O-acyltransferase (n-C16:1), EC 2.3.1.51
   1-hexadec-9-enoyl-sn-glycerol 3-phosphate + Cis-hexadec-9-enoyl-[acyl-carrier protein] (n-C16:1) -> Acyl carrier protein + 1,2-dihexadec-9-enoyl-sn-glycerol 3-phosphate  (cytosol)
   Genes: k141_60_93

31. CDP-diacylglycerol synthetase (n-C16:1), EC 2.7.7.41
   CTP + H+ + 1,2-dihexadec-9-enoyl-sn-glycerol 3-phosphate -> CDP-1,2-dihexadec-9-enoylglycerol + Diphosphate  (cytosol)
   Genes: k141_41_79

32. Phosphatidylglycerol synthase (n-C16:1), EC 2.7.8.5
   CDP-1,2-dihexadec-9-enoylglycerol + Glycerol 3-phosphate -> CMP + H+ + Phosphatidylglycerophosphate (dihexadec-9-enoyl, n-C16:1)  (cytosol)

33. Diacylglycerol kinase (n-C14:0)
   1,2-Diacyl-sn-glycerol (ditetradecanoyl, n-C14:0) + ATP -> ADP + H+ + 1,2-ditetradecanoyl-sn-glycerol 3-phosphate  (cytosol)

34. CDP-diacylglycerol synthetase (n-C14:0), EC 2.7.7.41
   CTP + H+ + 1,2-ditetradecanoyl-sn-glycerol 3-phosphate -> CDP-1,2-ditetradecanoylglycerol + Diphosphate  (cytosol)
   Genes: k141_41_79

35. Phosphatidylglycerol synthase (n-C14:0)
   CDP-1,2-ditetradecanoylglycerol + Glycerol 3-phosphate -> CMP + H+ + Phosphatidylglycerophosphate (ditetradecanoyl, n-C14:0)  (cytosol)

36. Phosphatidylglycerol phosphate phosphatase (n-C14:0)
   H2O + Phosphatidylglycerophosphate (ditetradecanoyl, n-C14:0) -> Phosphatidylglycerol (ditetradecanoyl, n-C14:0) + Phosphate  (cytosol)

37. Diacylglycerol kinase (n-C16:0), EC 2.7.1.107
   1,2-Diacyl-sn-glycerol (dihexadecanoyl, n-C16:0) + ATP -> ADP + H+ + 1,2-dihexadecanoyl-sn-glycerol 3-phosphate  (cytosol)
   Genes: k141_47_12

38. CDP-diacylglycerol synthetase (n-C16:0), EC 2.7.7.41
   CTP + H+ + 1,2-dihexadecanoyl-sn-glycerol 3-phosphate -> CDP-1,2-dihexadecanoylglycerol + Diphosphate  (cytosol)
   Genes: k141_41_79

39. Phosphatidylglycerol synthase (n-C16:0), EC 2.7.8.5
   CDP-1,2-dihexadecanoylglycerol + Glycerol 3-phosphate -> CMP + H+ + Phosphatidylglycerophosphate (dihexadecanoyl, n-C16:0)  (cytosol)

40. Diacylglycerol kinase (n-C18:0)
   1,2-Diacyl-sn-glycerol (dioctadecanoyl, n-C18:0) + ATP -> ADP + H+ + 1,2-dioctadecanoyl-sn-glycerol 3-phosphate  (cytosol)

41. CDP-diacylglycerol synthetase (n-C18:0), EC 2.7.7.41
   CTP + H+ + 1,2-dioctadecanoyl-sn-glycerol 3-phosphate -> CDP-1,2-dioctadecanoylglycerol + Diphosphate  (cytosol)
   Genes: k141_41_79

42. Phosphatidylglycerol synthase (n-C18:0), EC 2.7.8.5
   CDP-1,2-dioctadecanoylglycerol + Glycerol 3-phosphate -> CMP + H+ + Phosphatidylglycerophosphate (dioctadecanoyl, n-C18:0)  (cytosol)

43. Diacylglycerol kinase (n-C18:1)
   1,2-Diacyl-sn-glycerol (dioctadec-11-enoyl, n-C18:1) + ATP -> ADP + H+ + 1,2-dioctadec-11-enoyl-sn-glycerol 3-phosphate  (cytosol)

44. CDP-diacylglycerol synthetase (n-C18:1), EC 2.7.7.41
   CTP + H+ + 1,2-dioctadec-11-enoyl-sn-glycerol 3-phosphate -> CDP-1,2-dioctadec-11-enoylglycerol + Diphosphate  (cytosol)
   Genes: k141_41_79

45. Phosphatidylglycerol synthase (n-C18:1), EC 2.7.8.5
   CDP-1,2-dioctadec-11-enoylglycerol + Glycerol 3-phosphate -> CMP + H+ + Phosphatidylglycerophosphate (dioctadec-11-enoyl, n-C18:1)  (cytosol)

46. Phosphatidylglycerol phosphate phosphatase (periplasm, n-C14:0), EC 3.1.3.27
   H2O + Phosphatidylglycerophosphate (didodecanoyl, n-C12:0) -> Phosphatidylglycerol (didodecanoyl, n-C12:0) + Phosphate  (periplasm)

47. Cardiolipin synthase (periplasmic, n-C12:0)
   2 Phosphatidylglycerol (didodecanoyl, n-C12:0) <-> Cardiolipin (tetradodecanoyl, n-C12:0) + Glycerol  (periplasm)
   Genes: k141_54_162 or k141_78_71

48. Cardiolipin hydrolase (periplasm, n-C12:0)
   Cardiolipin (tetradodecanoyl, n-C12:0) + H2O -> H+ + 1,2-didodecanoyl-sn-glycerol 3-phosphate + Phosphatidylglycerol (didodecanoyl, n-C12:0)  (periplasm)

49. Phospholipase A2 (phosphatidate, n-C12:0) (periplasm), EC 3.1.1.4
   H2O + 1,2-didodecanoyl-sn-glycerol 3-phosphate -> 1-dodecanoyl-sn-glycerol 3-phosphate + Dodecanoate (n-C12:0) + H+  (periplasm)

50. Lysophospholipase L1 (2-acylglycerophosphotidate, n-C12:0) (periplasm), EC 3.1.1.5
   1-dodecanoyl-sn-glycerol 3-phosphate + H2O -> Dodecanoate (n-C12:0) + Glycerol 3-phosphate + H+  (periplasm)

51. Phospholipase A1 (phosphatidylglycerol, n-C12:0) (periplasm)
   H2O + Phosphatidylglycerol (didodecanoyl, n-C12:0) -> 2-Acyl-sn-glycero-3-phosphoglycerol (n-C12:0) + Dodecanoate (n-C12:0) + H+  (periplasm)

52. Cardiolipin synthase (periplasmic, n-C14:0)
   2 Phosphatidylglycerol (ditetradecanoyl, n-C14:0) <-> Cardiolipin (tetratetradecanoyl, n-C14:0) + Glycerol  (periplasm)
   Genes: k141_54_162 or k141_78_71

53. Cardiolipin hydrolase (periplasm, n-C14:0)
   Cardiolipin (tetratetradecanoyl, n-C14:0) + H2O -> H+ + 1,2-ditetradecanoyl-sn-glycerol 3-phosphate + Phosphatidylglycerol (ditetradecanoyl, n-C14:0)  (periplasm)

54. Phosphatidate phosphatase (periplasmic, n-C14:0)
   H2O + 1,2-ditetradecanoyl-sn-glycerol 3-phosphate -> 1,2-Diacyl-sn-glycerol (ditetradecanoyl, n-C14:0) + Phosphate  (periplasm)

55. Cardiolipin synthase (periplasmic, n-C14:1)
   2 Phosphatidylglycerol (ditetradec-7-enoyl, n-C14:1) <-> Cardiolipin (tetratetradec-7-enoyl, n-C14:1) + Glycerol  (periplasm)
   Genes: k141_54_162 or k141_78_71

56. Cardiolipin hydrolase (periplasm, n-C14:1)
   Cardiolipin (tetratetradec-7-enoyl, n-C14:1) + H2O -> H+ + 1,2-ditetradec-7-enoyl-sn-glycerol 3-phosphate + Phosphatidylglycerol (ditetradec-7-enoyl, n-C14:1)  (periplasm)

57. Phospholipase A2 (phosphatidate, n-C14:1) (periplasm), EC 3.1.1.4
   H2O + 1,2-ditetradec-7-enoyl-sn-glycerol 3-phosphate -> 1-tetradec-7-enoyl-sn-glycerol 3-phosphate + H+ + Tetradecenoate (n-C14:1)  (periplasm)

58. Lysophospholipase L1 (2-acylglycerophosphotidate, n-C14:1) (periplasm), EC 3.1.1.5
   1-tetradec-7-enoyl-sn-glycerol 3-phosphate + H2O -> Glycerol 3-phosphate + H+ + Tetradecenoate (n-C14:1)  (periplasm)

59. Phospholipase A1 (phosphatidylglycerol, n-C14:1) (periplasm)
   H2O + Phosphatidylglycerol (ditetradec-7-enoyl, n-C14:1) -> 2-Acyl-sn-glycero-3-phosphoglycerol (n-C14:1) + H+ + Tetradecenoate (n-C14:1)  (periplasm)

60. Cardiolipin synthase (periplasmic, n-C16:0)
   2 Phosphatidylglycerol (dihexadecanoyl, n-C16:0) <-> Cardiolipin (tetrahexadecanoyl, n-C16:0) + Glycerol  (periplasm)
   Genes: k141_54_162 or k141_78_71

61. Cardiolipin hydrolase (periplasm, n-C16:0)
   Cardiolipin (tetrahexadecanoyl, n-C16:0) + H2O -> H+ + 1,2-dihexadecanoyl-sn-glycerol 3-phosphate + Phosphatidylglycerol (dihexadecanoyl, n-C16:0)  (periplasm)

62. Phosphatidate phosphatase (periplasmic, n-C16:0), EC 3.1.3.4
   H2O + 1,2-dihexadecanoyl-sn-glycerol 3-phosphate -> 1,2-Diacyl-sn-glycerol (dihexadecanoyl, n-C16:0) + Phosphate  (periplasm)

63. Phospholipase A1 (phosphatidylglycerol, n-C16:0) (periplasm)
   H2O + Phosphatidylglycerol (dihexadecanoyl, n-C16:0) -> 2-Acyl-sn-glycero-3-phosphoglycerol (n-C16:0) + H+ + Hexadecanoate (n-C16:0)  (periplasm)

64. Cardiolipin synthase (periplasmic, n-C16:1)
   2 Phosphatidylglycerol (dihexadec-9-enoyl, n-C16:1) <-> Cardiolipin (tetrahexadec-9-enoyl, n-C16:1) + Glycerol  (periplasm)
   Genes: k141_54_162 or k141_78_71

65. Cardiolipin hydrolase (periplasm, n-C16:1)
   Cardiolipin (tetrahexadec-9-enoyl, n-C16:1) + H2O -> H+ + 1,2-dihexadec-9-enoyl-sn-glycerol 3-phosphate + Phosphatidylglycerol (dihexadec-9-enoyl, n-C16:1)  (periplasm)

66. Phospholipase A2 (phosphatidate, n-C16:1) (periplasm)
   H2O + 1,2-dihexadec-9-enoyl-sn-glycerol 3-phosphate -> 1-hexadec-9-enoyl-sn-glycerol 3-phosphate + H+ + Hexadecenoate (n-C16:1)  (periplasm)

67. Lysophospholipase L1 (2-acylglycerophosphotidate, n-C16:1) (periplasm)
   1-hexadec-9-enoyl-sn-glycerol 3-phosphate + H2O -> Glycerol 3-phosphate + H+ + Hexadecenoate (n-C16:1)  (periplasm)

68. Phospholipase A1 (phosphatidylglycerol, n-C16:1) (periplasm)
   H2O + Phosphatidylglycerol (dihexadec-9-enoyl, n-C16:1) -> 2-Acyl-sn-glycero-3-phosphoglycerol (n-C16:1) + H+ + Hexadecenoate (n-C16:1)  (periplasm)

69. Cardiolipin synthase (periplasmic, n-C18:0)
   2 Phosphatidylglycerol (dioctadecanoyl, n-C18:0) <-> Cardiolipin (tetraoctadecanoyl, n-C18:0) + Glycerol  (periplasm)
   Genes: k141_54_162 or k141_78_71

70. Cardiolipin hydrolase (periplasm, n-C18:0)
   Cardiolipin (tetraoctadecanoyl, n-C18:0) + H2O -> H+ + 1,2-dioctadecanoyl-sn-glycerol 3-phosphate + Phosphatidylglycerol (dioctadecanoyl, n-C18:0)  (periplasm)

71. Phosphatidate phosphatase (periplasmic, n-C18:0)
   H2O + 1,2-dioctadecanoyl-sn-glycerol 3-phosphate -> 1,2-Diacyl-sn-glycerol (dioctadecanoyl, n-C18:0) + Phosphate  (periplasm)

72. Phospholipase A1 (phosphatidylglycerol, n-C18:0) (periplasm)
   H2O + Phosphatidylglycerol (dioctadecanoyl, n-C18:0) -> 2-Acyl-sn-glycero-3-phosphoglycerol (n-C18:0) + H+ + Octadecanoate (n-C18:0)  (periplasm)

73. Cardiolipin synthase (periplasmic, n-C18:1)
   2 Phosphatidylglycerol (dioctadec-11-enoyl, n-C18:1) <-> Cardiolipin (tetraoctadec-11-enoyl, n-C18:1) + Glycerol  (periplasm)
   Genes: k141_54_162 or k141_78_71

74. Cardiolipin hydrolase (periplasm, n-C18:1)
   Cardiolipin (tetraoctadec-11-enoyl, n-C18:1) + H2O -> H+ + 1,2-dioctadec-11-enoyl-sn-glycerol 3-phosphate + Phosphatidylglycerol (dioctadec-11-enoyl, n-C18:1)  (periplasm)

75. Phosphatidate phosphatase (periplasmic, n-C18:1)
   H2O + 1,2-dioctadec-11-enoyl-sn-glycerol 3-phosphate -> 1,2-Diacyl-sn-glycerol (dioctadec-11-enoyl, n-C18:1) + Phosphate  (periplasm)

76. Phospholipase A1 (phosphatidylglycerol, n-C18:1) (periplasm)
   H2O + Phosphatidylglycerol (dioctadec-11-enoyl, n-C18:1) -> 2-Acyl-sn-glycero-3-phosphoglycerol (n-C18:1) + H+ + Octadecenoate (n-C18:1)  (periplasm)

77. Phosphatidylglycerol phosphate phosphatase (periplasm, n-C14:0)
   H2O + Phosphatidylglycerophosphate (ditetradecanoyl, n-C14:0) -> Phosphatidylglycerol (ditetradecanoyl, n-C14:0) + Phosphate  (periplasm)

78. Phosphatidylglycerol phosphate phosphatase (periplasm, n-C14:1)
   H2O + Phosphatidylglycerophosphate (ditetradec-7-enoyl, n-C14:1) -> Phosphatidylglycerol (ditetradec-7-enoyl, n-C14:1) + Phosphate  (periplasm)

79. Phosphatidylglycerol phosphate phosphatase (periplasm, n-C16:0), EC 3.1.3.27
   H2O + Phosphatidylglycerophosphate (dihexadecanoyl, n-C16:0) -> Phosphatidylglycerol (dihexadecanoyl, n-C16:0) + Phosphate  (periplasm)

80. Phosphatidylglycerol phosphate phosphatase (periplasm, n-C16:1), EC 3.1.3.27
   H2O + Phosphatidylglycerophosphate (dihexadec-9-enoyl, n-C16:1) -> Phosphatidylglycerol (dihexadec-9-enoyl, n-C16:1) + Phosphate  (periplasm)

81. Phosphatidylglycerol phosphate phosphatase (periplasm, n-C18:0), EC 3.1.3.27
   H2O + Phosphatidylglycerophosphate (dioctadecanoyl, n-C18:0) -> Phosphatidylglycerol (dioctadecanoyl, n-C18:0) + Phosphate  (periplasm)

82. Phosphatidylglycerol phosphate phosphatase (periplasm, n-C18:1), EC 3.1.3.27
   H2O + Phosphatidylglycerophosphate (dioctadec-11-enoyl, n-C18:1) -> Phosphatidylglycerol (dioctadec-11-enoyl, n-C18:1) + Phosphate  (periplasm)

83. Phospholipase A1 (phosphatidylethanolamine, n-C12:0) (periplasm)
   H2O + Phosphatidylethanolamine (didodecanoyl, n-C12:0) -> 2-Acyl-sn-glycero-3-phosphoethanolamine (n-C12:0) + Dodecanoate (n-C12:0) + H+  (periplasm)

84. Phospholipase A1 (phosphatidylethanolamine, n-C14:0) (periplasm)
   H2O + Phosphatidylethanolamine (ditetradecanoyl, n-C14:0) -> 2-Acyl-sn-glycero-3-phosphoethanolamine (n-C14:0) + H+ + Tetradecanoate (n-C14:0)  (periplasm)

85. Phospholipase A1 (phosphatidylethanolamine, n-C14:1) (periplasm)
   H2O + Phosphatidylethanolamine (ditetradec-7-enoyl, n-C14:1) -> 2-Acyl-sn-glycero-3-phosphoethanolamine (n-C14:1) + H+ + Tetradecenoate (n-C14:1)  (periplasm)

86. Phospholipase A1 (phosphatidylethanolamine, n-C16:0) (periplasm), EC 3.1.1.32
   H2O + Phosphatidylethanolamine (dihexadecanoyl, n-C16:0) -> 2-Acyl-sn-glycero-3-phosphoethanolamine (n-C16:0) + H+ + Hexadecanoate (n-C16:0)  (periplasm)

87. Phospholipase A1 (phosphatidylethanolamine, n-C16:1) (periplasm)
   H2O + Phosphatidylethanolamine (dihexadec-9enoyl, n-C16:1) -> 2-Acyl-sn-glycero-3-phosphoethanolamine (n-C16:1) + H+ + Hexadecenoate (n-C16:1)  (periplasm)

88. Phospholipase A1 (phosphatidylethanolamine, n-C18:0) (periplasm), EC 3.1.1.32
   H2O + Phosphatidylethanolamine (dioctadecanoyl, n-C18:0) -> 2-Acyl-sn-glycero-3-phosphoethanolamine (n-C18:0) + H+ + Octadecanoate (n-C18:0)  (periplasm)

89. Phospholipase A1 (phosphatidylethanolamine, n-C18:1) (periplasm)
   H2O + Phosphatidylethanolamine (dioctadec-11-enoyl, n-C18:1) -> 2-Acyl-sn-glycero-3-phosphoethanolamine (n-C18:1) + H+ + Octadecenoate (n-C18:1)  (periplasm)

90. Glycerol-3-phosphate acyltransferase (C12:0), EC 2.3.1.15
   Dodecanoyl-ACP (n-C12:0ACP) + Glycerol 3-phosphate -> 1-dodecanoyl-sn-glycerol 3-phosphate + Acyl carrier protein  (cytosol)
   Genes: k141_19_53 or k141_34_32

91. Glycerol-3-phosphate acyltransferase (C14:1), EC 2.3.1.15
   Glycerol 3-phosphate + Cis-tetradec-7-enoyl-[acyl-carrier protein] (n-C14:1) -> 1-tetradec-7-enoyl-sn-glycerol 3-phosphate + Acyl carrier protein  (cytosol)
   Genes: k141_19_53

92. Glycerol-3-phosphate acyltransferase (C16:1), EC 2.3.1.15
   Glycerol 3-phosphate + Cis-hexadec-9-enoyl-[acyl-carrier protein] (n-C16:1) -> 1-hexadec-9-enoyl-sn-glycerol 3-phosphate + Acyl carrier protein  (cytosol)
   Genes: k141_19_53 or k141_34_32 or k141_47_27

93. Glycerol 3 phosphate dehydrogenase  NAD, EC 1.1.1.8, 1.1.1.94
   Dihydroxyacetone phosphate + H+ + NADH <-> Glycerol 3-phosphate + NAD+  (cytosol)
   Genes: k141_3_220

94. Glycerol 3 phosphate dehydrogenase  menaquinone 7
   Glycerol 3-phosphate + Menaquinone 7 -> Dihydroxyacetone phosphate + Menaquinol 7  (cytosol)
   Genes: k141_41_10

Genes: k141_35_158, k141_76_32, k141_34_32, k141_19_53, k141_60_93, k141_47_27, k141_54_162, k141_78_71, k141_47_12, k141_41_79, k141_3_220, k141_41_10